Pathway: Metabolic pathways - Acholeplasma brassicae (part 3 of 3)
KEGG pathway abra01100
Organism: Acholeplasma brassicae (Prokaryotes > Bacteria > Mycoplasmatota > Acholeplasma)
Projected from a reference pathway through KEGG orthologs, so not all of it need apply to this organism.

[Further reactions]
* Hydroxyproline <=> L-1-Pyrroline-3-hydroxy-5-carboxylate. Hydroxyproline + NADP+ <=> L-1-Pyrroline-3-hydroxy-5-carboxylate + NADPH + H+ (R03293, EC 1.5.1.2). Catalysed by pyrroline-5-carboxylate reductase: proC.
* alpha-D-Ribose 1-phosphate <=> D-Ribose 5-phosphate (R01057, EC 5.4.2.2, 5.4.2.7). Catalysed by phosphoglucomutase: pgm; phosphopentomutase: deoB (BN85308870).
* UMP <=> UTP. UTP + H2O <=> UMP + Diphosphate (R00662, EC 3.6.1.-). Catalysed by nucleoside triphosphate pyrophosphatase: maf.
* UMP <=> Uridine. UMP + H2O <=> Uridine + Orthophosphate (R00963, EC 3.1.3.5). Catalysed by 5'/3'-nucleotidase: surE; 5'-nucleotidase / UDP-sugar diphosphatase: BN85313030.
* UMP <=> Uracil. UMP + Diphosphate <=> Uracil + 5-Phospho-alpha-D-ribose 1-diphosphate (R00966, EC 2.4.2.9). Catalysed by uracil phosphoribosyltransferase: upp (BN85303290); pyrimidine operon attenuation protein / uracil phosphoribosyltransferase: pyrR (BN85302030).
* UMP <=> Uridine. UTP + Uridine <=> UDP + UMP (R00967). Catalysed by uridine kinase: BN85308830, udk.
* UMP <=> Uridine. GTP + Uridine <=> GDP + UMP (R00968, EC 2.7.1.48). Catalysed by uridine kinase: BN85308830, udk.
* UMP <=> Uridine. ITP + Uridine <=> IDP + UMP (R00970). Catalysed by uridine kinase: BN85308830, udk.
* UMP <=> Uridine. dGTP + Uridine <=> dGDP + UMP (R01880). Catalysed by uridine kinase: BN85308830, udk.
* UMP <=> Uridine. dTTP + Uridine <=> dTDP + UMP (R02097). Catalysed by uridine kinase: BN85308830, udk.
* UMP <=> Uridine. dCTP + Uridine <=> dCDP + UMP (R02327). Catalysed by uridine kinase: BN85308830, udk.
* UMP <=> Uridine. dUTP + Uridine <=> dUDP + UMP (R02332). Catalysed by uridine kinase: BN85308830, udk.
* Thiamin diphosphate <=> Thiamin monophosphate. Thiamin diphosphate + H2O <=> Thiamin monophosphate + Orthophosphate (R00615, EC 3.6.1.-). Catalysed by ribosome biogenesis GTPase / thiamine phosphate phosphatase: rsgA.
* Thiamin diphosphate <=> Thiamin triphosphate. Thiamin diphosphate + ADP <=> Thiamin triphosphate + AMP (R11319, EC 2.7.4.3). Catalysed by adenylate kinase: adk.
* Inositol 1-phosphate <=> myo-Inositol. Inositol 1-phosphate + H2O <=> myo-Inositol + Orthophosphate (R01185, EC 3.1.3.25). Catalysed by myo-inositol-1(or 4)-monophosphatase: BN85301620.
* D-Tagaturonate <=> D-Fructuronate (R11624, EC 5.1.2.7). Catalysed by tagaturonate epimerase: BN85315600.
* Sucrose <=> D-Glucose + D-Fructose. Sucrose + H2O <=> D-Fructose + D-Glucose (R00801, EC 3.2.1.10). Catalysed by oligo-1,6-glucosidase: BN85304680, BN85305640, amyA.
* Cellobiose <=> D-Glucose. Cellobiose + H2O <=> 2 D-Glucose (R00306, EC 3.2.1.21). Catalysed by beta-glucosidase: bglX, BN85309520.
* Cellobiose <=> D-Glucose 1-phosphate. Cellobiose + Orthophosphate <=> D-Glucose 1-phosphate + D-Glucose (R00952, EC 2.4.1.20). Catalysed by cellobiose phosphorylase: cbp (BN85304540), BN85307890.
* Cellodextrin <=> Cellobiose. Cellodextrin + (n-2) H2O <=> (n-2) D-Glucose + Cellobiose (R02887, EC 3.2.1.21). Catalysed by beta-glucosidase: bglX, BN85309520.
* beta-D-Glucoside <=> D-Glucose. beta-D-Glucoside + H2O <=> D-Glucose + ROH (R03527, EC 3.2.1.21). Catalysed by beta-glucosidase: bglX, BN85309520.
* D-Glucuronolactone <=> D-Glucarate. D-Glucuronolactone + NAD+ + 2 H2O <=> D-Glucarate + NADH + H+ (R02957, EC 1.2.1.3). Catalysed by aldehyde dehydrogenase (NAD+): BN85312140.
* L-Xylulose <=> L-Xylulose 1-phosphate. ATP + L-Xylulose <=> ADP + L-Xylulose 1-phosphate (R01902, EC 2.7.1.5). Catalysed by rhamnulokinase: rhaB (BN85300910).
* L-Xylulose 1-phosphate <=> Glycolaldehyde. L-Xylulose 1-phosphate <=> Glycerone phosphate + Glycolaldehyde (R01785, EC 4.1.2.19). Catalysed by rhamnulose-1-phosphate aldolase: rhaD (BN85300930).
* Indole-3-acetaldehyde <=> Indole-3-acetate. Indole-3-acetaldehyde + NAD+ + H2O <=> Indole-3-acetate + NADH + H+ (R02678, EC 1.2.1.3). Catalysed by aldehyde dehydrogenase (NAD+): BN85312140.
* (Indol-3-yl)acetamide <=> Indole-3-acetate. (Indol-3-yl)acetamide + H2O <=> Indole-3-acetate + Ammonia (R03096, EC 3.5.1.4). Catalysed by amidase: BN85306970.
* Formylanthranilate <=> Anthranilate. Formylanthranilate + H2O <=> Formate + Anthranilate (R00988, EC 3.5.1.9). Catalysed by arylformamidase: BN85312620.
* Nicotinate D-ribonucleotide <=> Nicotinate. Nicotinate D-ribonucleotide + Diphosphate + ADP + Orthophosphate <=> Nicotinate + 5-Phospho-alpha-D-ribose 1-diphosphate + ATP + H2O + H+ (R01724, EC 6.3.4.21). Catalysed by nicotinate phosphoribosyltransferase: pncB (BN85309820).
* Nicotinate D-ribonucleotide <=> Nicotinate D-ribonucleoside. Nicotinate D-ribonucleotide + H2O <=> Nicotinate D-ribonucleoside + Orthophosphate (R03346, EC 3.1.3.5). Catalysed by 5'/3'-nucleotidase: surE; 5'-nucleotidase / UDP-sugar diphosphatase: BN85313030.
* Nicotinate D-ribonucleoside <=> Nicotinate. Nicotinate D-ribonucleoside + Orthophosphate <=> Nicotinate + alpha-D-Ribose 1-phosphate + H+ (R02295, EC 2.4.2.1). Catalysed by purine-nucleoside phosphorylase: deoD.
* NAD+ <=> NADP+. ATP + NAD+ <=> ADP + NADP+ (R00104, EC 2.7.1.23). Catalysed by NAD+ kinase: nadF (BN85313460).
* dGDP <=> dGTP. dGTP + Pyruvate <=> dGDP + Phosphoenolpyruvate (R01858, EC 2.7.1.40). Catalysed by pyruvate kinase: pykF.
* dGDP <=> dGMP. ATP + dGMP <=> ADP + dGDP (R02090, EC 2.7.4.8). Catalysed by guanylate kinase: gmk, BN85310690.
* 4-Methyl-2-oxopentanoate <=> L-Leucine. L-Leucine + H2O + NAD+ <=> 4-Methyl-2-oxopentanoate + Ammonia + NADH + H+ (R01088, EC 1.4.1.9). Catalysed by leucine dehydrogenase: BN85308210.
* L-Alanine <=> Pyruvate. L-Alanine + NAD+ + H2O <=> Pyruvate + Ammonia + NADH + H+ (R00396, EC 1.4.1.1). Catalysed by alanine dehydrogenase: BN85312600.
* 2,3-Dihydroxytoluene <=> 2-Hydroxy-6-keto-2,4-heptadienoate. 2,3-Dihydroxytoluene + Oxygen <=> 2-Hydroxy-6-keto-2,4-heptadienoate (R04089, EC 1.13.11.2). Catalysed by catechol 2,3-dioxygenase: BN85305000.
* L-Citrulline <=> L-Arginine. L-Arginine + H2O <=> L-Citrulline + Ammonia (R00552, EC 3.5.3.6). Catalysed by arginine deiminase: arcA (BN85309590).
* 4-Guanidinobutanamide <=> 4-Guanidinobutanoate. 4-Guanidinobutanamide + H2O <=> 4-Guanidinobutanoate + Ammonia (R03180, EC 3.5.1.4). Catalysed by amidase: BN85306970.
* Indole <=> L-Tryptophan. L-Serine + Indole <=> L-Tryptophan + H2O (R00674, EC 4.2.1.20). Catalysed by tryptophan synthase beta chain: trpB.
* 2-Dehydro-3-deoxy-D-gluconate <=> (4S)-4,6-Dihydroxy-2,5-dioxohexanoate. 2-Dehydro-3-deoxy-D-gluconate + NAD+ <=> (4S)-4,6-Dihydroxy-2,5-dioxohexanoate + NADH + H+ (R01542, EC 1.1.1.127). Catalysed by 2-dehydro-3-deoxy-D-gluconate 5-dehydrogenase: kduD (BN85308590).
* O-Phospho-L-serine <=> L-Cysteine. O-Phospho-L-serine + Hydrogen sulfide <=> L-Cysteine + Orthophosphate (R07274, EC 2.5.1.47). Catalysed by cysteine synthase: cysK.
* Thymine <=> Thymidine. Thymidine + Orthophosphate <=> Thymine + 2-Deoxy-D-ribose 1-phosphate (R01570, EC 2.4.2.2). Catalysed by pyrimidine-nucleoside phosphorylase: deoA.
* Thymidine <=> dTMP. ATP + Thymidine <=> ADP + dTMP (R01567, EC 2.7.1.21). Catalysed by thymidine kinase: tdk (BN85302170).
* dTTP <=> dTMP. dTTP + H2O <=> dTMP + Diphosphate (R11323, EC 3.6.1.-). Catalysed by nucleoside triphosphate pyrophosphatase: maf.
* Thymidine <=> dTMP. dTMP + H2O <=> Thymidine + Orthophosphate (R01569, EC 3.1.3.5). Catalysed by 5'/3'-nucleotidase: surE; 5'-nucleotidase / UDP-sugar diphosphatase: BN85313030.
* Biotin <=> Biotinyl-5'-AMP. ATP + Biotin <=> Diphosphate + Biotinyl-5'-AMP (R01074, EC 6.3.4.15). Catalysed by BirA family transcriptional regulator, biotin operon repressor / biotin---[acetyl-CoA-carboxylase] ligase: birA (BN85303690).
* Biotinyl-5'-AMP <=> Holo-[carboxylase]. Biotinyl-5'-AMP + Apo-[carboxylase] <=> AMP + Holo-[carboxylase] (R05145, EC 6.3.4.15). Catalysed by BirA family transcriptional regulator, biotin operon repressor / biotin---[acetyl-CoA-carboxylase] ligase: birA.
* Starch <=> Dextrin. Starch <=> Dextrin + Maltose (R02112, EC 3.2.1.1, 3.2.1.133). Catalysed by alpha-amylase: BN85306830; cyclomaltodextrinase / maltogenic alpha-amylase / neopullulanase: amyA (BN85306820), BN85314220.
* Cyclomaltodextrin <=> Maltodextrin. Cyclomaltodextrin + H2O <=> Maltodextrin (R03122, EC 3.2.1.54). Catalysed by cyclomaltodextrinase / maltogenic alpha-amylase / neopullulanase: amyA, BN85314220.
* Maltodextrin <=> Maltose. Maltodextrin + H2O <=> Maltose (R11262, EC 3.2.1.1, 3.2.1.133). Catalysed by alpha-amylase: BN85306830; cyclomaltodextrinase / maltogenic alpha-amylase / neopullulanase: amyA, BN85314220.
* Tetrahydrobiopterin <=> 7,8-Dihydrobiopterin. Tetrahydrobiopterin + NADP+ <=> 7,8-Dihydrobiopterin + NADPH + H+ (R11765, EC 1.5.1.3). Catalysed by dihydrofolate reductase: folA.
* Naringenin 7-O-beta-D-glucoside <=> Naringin. Naringin + H2O <=> Naringenin 7-O-beta-D-glucoside + beta-L-Rhamnose (R13064, EC 3.2.1.40). Catalysed by alpha-L-rhamnosidase: BN85301020.
* Naringenin <=> Naringenin 7-O-beta-D-glucoside. Naringenin 7-O-beta-D-glucoside + H2O <=> Naringenin + beta-D-Glucose (R13081, EC 3.2.1.21). Catalysed by beta-glucosidase: bglX, BN85309520.
* (S)-4-Hydroxymandelonitrile <=> Dhurrin. Dhurrin + H2O <=> (S)-4-Hydroxymandelonitrile + beta-D-Glucose (R10035, EC 3.2.1.21). Catalysed by beta-glucosidase: bglX, BN85309520.
* N-Acylsphingosine <=> Glucosylceramide. Glucosylceramide + H2O <=> D-Glucose + N-Acylsphingosine (R01498, EC 3.2.1.45). Catalysed by glucosylceramidase: BN85313370.
* Propanoate <=> Propanoyl phosphate. ATP + Propanoate <=> ADP + Propanoyl phosphate (R01353, EC 2.7.2.1). Catalysed by acetate kinase: ackA.
* D-Tagatose 6-phosphate <=> D-Tagatose 1,6-bisphosphate. D-Tagatose 6-phosphate + ATP <=> D-Tagatose 1,6-bisphosphate + ADP (R03236, EC 2.7.1.11). Catalysed by 6-phosphofructokinase 1: pfkA; ATP-dependent phosphofructokinase / diphosphate-dependent phosphofructokinase: pfkA2.
* D-Tagatose 6-phosphate <=> D-Tagatose 1,6-bisphosphate. CTP + D-Tagatose 6-phosphate <=> CDP + D-Tagatose 1,6-bisphosphate (R03237, EC 2.7.1.11). Catalysed by 6-phosphofructokinase 1: pfkA.
* D-Tagatose 6-phosphate <=> D-Tagatose 1,6-bisphosphate. UTP + D-Tagatose 6-phosphate <=> UDP + D-Tagatose 1,6-bisphosphate (R03238, EC 2.7.1.11). Catalysed by 6-phosphofructokinase 1: pfkA.
* D-Tagatose 6-phosphate <=> D-Tagatose 1,6-bisphosphate. ITP + D-Tagatose 6-phosphate <=> IDP + D-Tagatose 1,6-bisphosphate (R03239, EC 2.7.1.11). Catalysed by 6-phosphofructokinase 1: pfkA.
* myo-Inositol 4-phosphate <=> myo-Inositol. myo-Inositol 4-phosphate + H2O <=> myo-Inositol + Orthophosphate (R01186, EC 3.1.3.25). Catalysed by myo-inositol-1(or 4)-monophosphatase: BN85301620.
* 4-Aminobutyraldehyde <=> 4-Aminobutanoate. 4-Aminobutyraldehyde + NADP+ + H2O <=> 4-Aminobutanoate + NADPH + H+ (R01986, EC 1.2.1.3). Catalysed by aldehyde dehydrogenase (NAD+): BN85312140.
* 4-Aminobutyraldehyde <=> 4-Aminobutanoate. 4-Aminobutyraldehyde + NAD+ + H2O <=> 4-Aminobutanoate + NADH + H+ (R02549, EC 1.2.1.3). Catalysed by aldehyde dehydrogenase (NAD+): BN85312140.
* Putrescine <=> N-Acetylputrescine. Acetyl-CoA + Putrescine <=> CoA + N-Acetylputrescine (R01154, EC 2.3.1.57). Catalysed by diamine N-acetyltransferase: BN85314880.
* 5-Hydroxy-N-formylkynurenine <=> 5-Hydroxykynurenine. 5-Hydroxy-N-formylkynurenine + H2O <=> 5-Hydroxykynurenine + Formate (R04911, EC 3.5.1.9). Catalysed by arylformamidase: BN85312620.
* 3,4-Dihydroxymandelaldehyde <=> 3,4-Dihydroxyphenylethyleneglycol. 3,4-Dihydroxyphenylethyleneglycol + NAD+ <=> 3,4-Dihydroxymandelaldehyde + NADH + H+ (R04880, EC 1.1.1.1). Catalysed by acetaldehyde dehydrogenase / alcohol dehydrogenase: ADH2.
* 3'-Phosphoadenylyl sulfate <=> Adenylyl sulfate. 3'-Phosphoadenylyl sulfate + H2O <=> Adenylyl sulfate + Orthophosphate (R00508, EC 3.1.3.7). Catalysed by bifunctional oligoribonuclease and PAP phosphatase NrnA: BN85316550, BN85316560.
* sn-Glycerol 3-phosphate <=> Glycerone phosphate. sn-Glycerol 3-phosphate + NAD+ <=> Glycerone phosphate + NADH + H+ (R00842, EC 1.1.1.94). Catalysed by glycerol-3-phosphate dehydrogenase (NAD(P)+): gpsA (BN85309990).
* sn-Glycerol 3-phosphate <=> Glycerone phosphate. sn-Glycerol 3-phosphate + NADP+ <=> Glycerone phosphate + NADPH + H+ (R00844, EC 1.1.1.94). Catalysed by glycerol-3-phosphate dehydrogenase (NAD(P)+): gpsA.
* sn-Glycerol 3-phosphate <=> Glycerol. ATP + Glycerol <=> ADP + sn-Glycerol 3-phosphate (R00847, EC 2.7.1.30). Catalysed by glycerol kinase: glpK (BN85300720), glpK (BN85309040).
* sn-Glycerol 3-phosphate <=> Glycerone phosphate. sn-Glycerol 3-phosphate + FAD <=> Glycerone phosphate + FADH2 (R00848, EC 1.1.5.3). Catalysed by glycerol-3-phosphate dehydrogenase: glpA (BN85300400), glpO (BN85300690).
* sn-Glycerol 3-phosphate <=> 1-Acyl-sn-glycerol 3-phosphate. Acyl phosphate + sn-Glycerol 3-phosphate <=> 1-Acyl-sn-glycerol 3-phosphate + Orthophosphate (R12241, EC 2.3.1.275). Catalysed by acyl phosphate:glycerol-3-phosphate acyltransferase: plsY (BN85308800).
* Diglucosyldiacylglycerol <=> Glycerophosphoglycoglycerolipid. Phosphatidylglycerol + Diglucosyldiacylglycerol <=> 1,2-Diacyl-sn-glycerol + Glycerophosphoglycoglycerolipid (R05081, EC 2.7.8.20). Catalysed by lipoteichoic acid synthase: BN85314150.
* 1,2-Diacyl-sn-glycerol <=> 1,2-Diacyl-3-alpha-D-glucosyl-sn-glycerol. UDP-glucose + 1,2-Diacyl-sn-glycerol <=> UDP + 1,2-Diacyl-3-alpha-D-glucosyl-sn-glycerol (R10850, EC 2.4.1.337). Catalysed by 1,2-diacylglycerol 3-alpha-glucosyltransferase: ALmgs (BN85311040).
* 1,2-Diacyl-3-alpha-D-glucosyl-sn-glycerol <=> alpha-Kojibiosyldiacylglycerol. UDP-glucose + 1,2-Diacyl-3-alpha-D-glucosyl-sn-glycerol <=> UDP + alpha-Kojibiosyldiacylglycerol (R05164, EC 2.4.1.208). Catalysed by 1,2-diacylglycerol-3-alpha-glucose alpha-1,2-glucosyltransferase: rfaG (BN85316980).
* alpha-Kojibiosyldiacylglycerol <=> Glycerophosphoglycoglycerolipid. Phosphatidylglycerol + alpha-Kojibiosyldiacylglycerol <=> 1,2-Diacyl-sn-glycerol + Glycerophosphoglycoglycerolipid (R10849, EC 2.7.8.20). Catalysed by lipoteichoic acid synthase: BN85314150.
* N-Acetyl-D-glucosamine 6-phosphate <=> D-Glucosamine 6-phosphate. N-Acetyl-D-glucosamine 6-phosphate + H2O <=> D-Glucosamine 6-phosphate + Acetate (R02059, EC 3.5.1.25). Catalysed by N-acetylglucosamine-6-phosphate deacetylase: nagA (BN85304000), nagA (BN85304040).
* N-Acetyl-D-glucosamine 6-phosphate <=> N-Acetyl-D-mannosamine 6-phosphate (R02087, EC 5.1.3.9). Catalysed by N-acylglucosamine-6-phosphate 2-epimerase: nanE (BN85304290).
* N-Acetyl-D-glucosamine 6-phosphate <=> N-Acetylmuramic acid 6-phosphate. (R)-Lactate + N-Acetyl-D-glucosamine 6-phosphate <=> N-Acetylmuramic acid 6-phosphate + H2O (R08555, EC 4.2.1.126). Catalysed by N-acetylmuramic acid 6-phosphate etherase: glmS (BN85303980).
* Globotriaosylceramide <=> Globoside. H2O + Globoside <=> N-Acetyl-D-galactosamine + Globotriaosylceramide (R05963, EC 3.2.1.52). Catalysed by hexosaminidase: BN85304020, BN85304090.
* GM3 <=> GM2. GM2 + H2O <=> GM3 + N-Acetyl-D-galactosamine (R06004, EC 3.2.1.52). Catalysed by hexosaminidase: BN85304020, BN85304090.
* Pectate <=> 4-(4-Deoxy-alpha-D-gluc-4-enuronosyl)-D-galacturonate. Pectate <=> 4-(4-Deoxy-alpha-D-gluc-4-enuronosyl)-D-galacturonate + Pectate (R02361, EC 4.2.2.2, 4.2.2.9). Catalysed by pectate lyase: BN85302810; pectate disaccharide-lyase: BN85302860.
* 5-Dehydro-4-deoxy-D-glucuronate <=> (4S)-4,6-Dihydroxy-2,5-dioxohexanoate (R04383, EC 5.3.1.17). Catalysed by 4-deoxy-L-threo-5-hexosulose-uronate ketol-isomerase: BN85308580.
* CDP-diacylglycerol <=> Phosphatidylglycerophosphate. CDP-diacylglycerol + sn-Glycerol 3-phosphate <=> CMP + Phosphatidylglycerophosphate (R01801, EC 2.7.8.5). Catalysed by CDP-diacylglycerol---glycerol-3-phosphate 3-phosphatidyltransferase: pgsA (BN85310160).
* Phosphatidylglycerophosphate <=> Phosphatidylglycerol. Phosphatidylglycerophosphate + H2O <=> Phosphatidylglycerol + Orthophosphate (R02029, EC 3.1.3.27). Catalysed by phosphatidylglycerophosphatase: BN85310260.
* Cardiolipin <=> Phosphatidylglycerol. 2 Phosphatidylglycerol <=> Cardiolipin + Glycerol (R07390, EC 2.7.8.-). Catalysed by cardiolipin synthase A/B: cls (BN85309850), BN85314230.
* D-Glucose 6-phosphate <=> D-Glucose. ATP + D-Glucose <=> ADP + D-Glucose 6-phosphate (R00299, EC 2.7.1.2). Catalysed by glucokinase: BN85302320.
* D-Glucose 6-phosphate <=> D-Fructose 6-phosphate (R00771, EC 5.3.1.9). Catalysed by glucose-6-phosphate isomerase: pgi.
* Lactosylceramide sulfate <=> Gangliotriaosylceramide-II3 sulfate. Gangliotriaosylceramide-II3 sulfate + H2O <=> Lactosylceramide sulfate + N-Acetyl-D-galactosamine (R12963, EC 3.2.1.52). Catalysed by hexosaminidase: BN85304020, BN85304090.
* Glutathione disulfide <=> Glutathione. Hydrogen peroxide + 2 Glutathione <=> Glutathione disulfide + 2 H2O (R00274, EC 1.11.1.9). Catalysed by glutathione peroxidase: BN85310570.
* 4-Hydroxy-2-oxoglutarate <=> Glyoxylate. 4-Hydroxy-2-oxoglutarate <=> Pyruvate + Glyoxylate (R00470, EC 4.1.3.42). Catalysed by 2-dehydro-3-deoxyphosphogluconate aldolase / (4S)-4-hydroxy-2-oxoglutarate aldolase: eda.
* L-Asparagine <=> L-Aspartate. ATP + L-Aspartate + Ammonia <=> AMP + Diphosphate + L-Asparagine (R00483, EC 6.3.1.1). Catalysed by aspartate--ammonia ligase: asnA (BN85315830).
* L-Asparagine <=> L-Aspartate. L-Asparagine + H2O <=> L-Aspartate + Ammonia (R00485, EC 3.5.1.1). Catalysed by L-asparaginase: BN85308850.
* ITP <=> IMP. ITP + H2O <=> IMP + Diphosphate (R00720, EC 3.6.1.66). Catalysed by XTP/dITP diphosphohydrolase: rnpA.
* Ethanol <=> Acetaldehyde. Ethanol + NAD+ <=> Acetaldehyde + NADH + H+ (R00754, EC 1.1.1.1). Catalysed by acetaldehyde dehydrogenase / alcohol dehydrogenase: ADH2.
* D-Ribose <=> D-Ribose 5-phosphate. ATP + D-Ribose <=> ADP + D-Ribose 5-phosphate (R01051, EC 2.7.1.15). Catalysed by ribokinase: rbsK (BN85301900).
* Butanal <=> Butanoyl-CoA. Butanal + CoA + NAD+ <=> Butanoyl-CoA + NADH + H+ (R01172, EC 1.2.1.10). Catalysed by acetaldehyde dehydrogenase / alcohol dehydrogenase: ADH2.
* Butanoylphosphate <=> Butanoyl-CoA. Butanoyl-CoA + Orthophosphate <=> CoA + Butanoylphosphate (R01174, EC 2.3.1.19). Catalysed by phosphate butyryltransferase: BN85311920.
* Cob(I)alamin <=> Cobamide coenzyme. ATP + Cob(I)alamin <=> Triphosphate + Cobamide coenzyme (R01492, EC 2.5.1.17). Catalysed by cob(I)alamin adenosyltransferase: PduO.
* Deoxycytidine <=> dCMP. dCMP + H2O <=> Deoxycytidine + Orthophosphate (R01664, EC 3.1.3.5). Catalysed by 5'/3'-nucleotidase: surE; 5'-nucleotidase / UDP-sugar diphosphatase: BN85313030.
* Butanoylphosphate <=> Butanoic acid. ATP + Butanoic acid <=> ADP + Butanoylphosphate (R01688, EC 2.7.2.7). Catalysed by butyrate kinase: buk (BN85311910).
* (R)-S-Lactoylglutathione <=> (R)-Lactate. (R)-S-Lactoylglutathione + H2O <=> Glutathione + (R)-Lactate (R01736, EC 3.1.2.6). Catalysed by hydroxyacylglutathione hydrolase: BN85307040, BN85312410.
* Imidazole-4-acetaldehyde <=> Imidazole-4-acetate. Imidazole-4-acetaldehyde + NAD+ + H2O <=> Imidazole-4-acetate + NADH + H+ (R04065, EC 1.2.1.3). Catalysed by aldehyde dehydrogenase (NAD+): BN85312140.
* (S)-Lactaldehyde <=> Methylglyoxal. (S)-Lactaldehyde + NADP+ <=> Methylglyoxal + NADPH + H+ (R02260, EC 1.1.1.283). Catalysed by methylglyoxal/glyoxal reductase: BN85308370.
* Nicotinamide-beta-riboside <=> Nicotinamide. Nicotinamide-beta-riboside + Orthophosphate <=> Nicotinamide + alpha-D-Ribose 1-phosphate (R02294, EC 2.4.2.1). Catalysed by purine-nucleoside phosphorylase: deoD.
* Nicotinamide-beta-riboside <=> Nicotinamide D-ribonucleotide. Nicotinamide D-ribonucleotide + H2O <=> Nicotinamide-beta-riboside + Orthophosphate (R02323, EC 3.1.3.5). Catalysed by 5'/3'-nucleotidase: surE; 5'-nucleotidase / UDP-sugar diphosphatase: BN85313030.
* Nicotinamide D-ribonucleotide <=> NAD+. ATP + Nicotinamide D-ribonucleotide <=> Diphosphate + NAD+ (R00137, EC 2.7.7.18). Catalysed by nicotinate-nucleotide adenylyltransferase: nadD.
* Nicotinamide D-ribonucleotide <=> Nicotinate D-ribonucleotide. Nicotinamide D-ribonucleotide + H2O <=> Nicotinate D-ribonucleotide + Ammonia (R02322, EC 3.5.1.42). Catalysed by nicotinamide-nucleotide amidase: BN85303150.
* L-Rhamnose <=> L-Rhamnulose (R02437, EC 5.3.1.14). Catalysed by L-rhamnose isomerase: rhaA (BN85300920).
* L-Rhamnulose <=> L-Rhamnulose 1-phosphate. ATP + L-Rhamnulose <=> ADP + L-Rhamnulose 1-phosphate (R03014, EC 2.7.1.5). Catalysed by rhamnulokinase: rhaB.
* L-Rhamnulose 1-phosphate <=> Glycerone phosphate. L-Rhamnulose 1-phosphate <=> Glycerone phosphate + (S)-Lactaldehyde (R02263, EC 4.1.2.19). Catalysed by rhamnulose-1-phosphate aldolase: rhaD.
* Deoxycytidine <=> Deoxyuridine. Deoxycytidine + H2O <=> Deoxyuridine + Ammonia (R02485, EC 3.5.4.5). Catalysed by cytidine deaminase: cdd.
* Deoxyuridine <=> dUMP. ATP + Deoxyuridine <=> ADP + dUMP (R02099, EC 2.7.1.21). Catalysed by thymidine kinase: tdk.
* Deoxyuridine <=> dUMP. dUMP + H2O <=> Deoxyuridine + Orthophosphate (R02102, EC 3.1.3.5). Catalysed by 5'/3'-nucleotidase: surE; 5'-nucleotidase / UDP-sugar diphosphatase: BN85313030.
* Deoxyuridine <=> Uracil. Deoxyuridine + Orthophosphate <=> Uracil + 2-Deoxy-D-ribose 1-phosphate (R02484, EC 2.4.2.2, 2.4.2.1). Catalysed by pyrimidine-nucleoside phosphorylase: deoA; purine-nucleoside phosphorylase: deoD.
* beta-D-Fructose 6-phosphate <=> alpha-D-Glucose 6-phosphate. alpha-D-Glucose 6-phosphate <=> beta-D-Fructose 6-phosphate (R02740, EC 5.3.1.9). Catalysed by glucose-6-phosphate isomerase: pgi.
* 2-Deoxy-D-ribose 1-phosphate <=> 2-Deoxy-D-ribose 5-phosphate (R02749, EC 5.4.2.7). Catalysed by phosphopentomutase: deoB.
* 2-Deoxy-D-ribose 5-phosphate <=> D-Glyceraldehyde 3-phosphate. 2-Deoxy-D-ribose 5-phosphate <=> D-Glyceraldehyde 3-phosphate + Acetaldehyde (R01066, EC 4.1.2.4). Catalysed by deoxyribose-phosphate aldolase: deoC (BN85307730).
* 2-Deoxy-D-ribose 5-phosphate <=> Deoxyribose. 2-Deoxy-D-ribose 5-phosphate + ADP <=> Deoxyribose + ATP (R02750, EC 2.7.1.15). Catalysed by ribokinase: rbsK.
* 3-Oxoacyl-[acyl-carrier protein] <=> (3R)-3-Hydroxyacyl-[acyl-carrier protein]. (3R)-3-Hydroxyacyl-[acyl-carrier protein] + NADP+ <=> 3-Oxoacyl-[acyl-carrier protein] + NADPH + H+ (R02767, EC 1.1.1.100). Catalysed by 3-oxoacyl-[acyl-carrier protein] reductase: fabG.
* (3R)-3-Hydroxyacyl-[acyl-carrier protein] <=> trans-2,3-Dehydroacyl-[acyl-carrier protein]. (3R)-3-Hydroxyacyl-[acyl-carrier protein] <=> trans-2,3-Dehydroacyl-[acyl-carrier protein] + H2O (R10208, EC 4.2.1.59). Catalysed by 3-hydroxyacyl-[acyl-carrier-protein] dehydratase: fabZ.
* XTP <=> Xanthosine 5'-phosphate. XTP + H2O <=> Xanthosine 5'-phosphate + Diphosphate (R02720, EC 3.6.1.66). Catalysed by XTP/dITP diphosphohydrolase: rnpA.
* Pantetheine <=> Pantetheine 4'-phosphate. ATP + Pantetheine <=> ADP + Pantetheine 4'-phosphate (R02971, EC 2.7.1.33). Catalysed by type III pantothenate kinase: coaX.
* 4-Trimethylammoniobutanal <=> 4-Trimethylammoniobutanoate. 4-Trimethylammoniobutanal + NAD+ + H2O <=> 4-Trimethylammoniobutanoate + NADH + H+ (R03283, EC 1.2.1.3). Catalysed by aldehyde dehydrogenase (NAD+): BN85312140.
* 2',3'-Cyclic AMP <=> 3'-AMP. 2',3'-Cyclic AMP + H2O <=> 3'-AMP (R03537, EC 3.1.4.16). Catalysed by 2',3'-cyclic-nucleotide 2'-phosphodiesterase: BN85310120.
* 3'-AMP <=> Adenosine. 3'-AMP + H2O <=> Adenosine + Orthophosphate (R01562, EC 3.1.3.6). Catalysed by 5'/3'-nucleotidase: surE.
* 2',3'-Cyclic UMP <=> 3'-UMP. 2',3'-Cyclic UMP + H2O <=> 3'-UMP (R03538, EC 3.1.4.16). Catalysed by 2',3'-cyclic-nucleotide 2'-phosphodiesterase: BN85310120.
* 3'-UMP <=> Uridine. 3'-UMP + H2O <=> Uridine + Orthophosphate (R01877, EC 3.1.3.6). Catalysed by 5'/3'-nucleotidase: surE.
* D-Allose 6-phosphate <=> D-Allulose 6-phosphate (R09030, EC 5.3.1.6). Catalysed by ribose 5-phosphate isomerase B: rpiB.
* L-Selenocysteine <=> L-Alanine + Hydrogen selenide. L-Selenocysteine + Reduced acceptor <=> Hydrogen selenide + L-Alanine + Acceptor (R03599, EC 4.4.1.16). Catalysed by cysteine desulfurase / selenocysteine lyase: sufS (BN85313890).
* Glutaminyl-tRNA <=> L-Glutamine. ATP + L-Glutamine + tRNA(Gln) <=> AMP + Diphosphate + Glutaminyl-tRNA (R03652, EC 6.1.1.18). Catalysed by glutaminyl-tRNA synthetase: glnS (BN85316000).
* L-Glutamyl-tRNA(Gln) <=> L-Glutamate. ATP + L-Glutamate + tRNA(Gln) <=> AMP + Diphosphate + L-Glutamyl-tRNA(Gln) (R03651, EC 6.1.1.24). Catalysed by nondiscriminating glutamyl-tRNA synthetase: gltX.
* 2',3'-Cyclic CMP <=> 3'-CMP. 2',3'-Cyclic CMP + H2O <=> 3'-CMP (R03929, EC 3.1.4.16). Catalysed by 2',3'-cyclic-nucleotide 2'-phosphodiesterase: BN85310120.
* 3'-CMP <=> Cytidine. 3'-CMP + H2O <=> Cytidine + Orthophosphate (R02370, EC 3.1.3.6). Catalysed by 5'/3'-nucleotidase: surE.
* Globoside <=> alpha-D-Galactosyl-(1->4)-beta-D-galactosyl-(1->4)-beta-D-glucosyl-(1<->1)-ceramide. alpha-D-Galactosyl-(1->4)-beta-D-galactosyl-(1->4)-beta-D-glucosyl-(1<->1)-ceramide + N-Acetyl-D-galactosamine <=> Globoside + H2O (R04184, EC 3.2.1.52). Catalysed by hexosaminidase: BN85304020, BN85304090.
* N-Acetyl-D-galactosaminyl-(N-acetylneuraminyl)-D-galactosyl-D-glucosylceramide <=> GM3. N-Acetyl-D-galactosaminyl-(N-acetylneuraminyl)-D-galactosyl-D-glucosylceramide + H2O <=> GM3 + N-Acetyl-D-galactosamine (R04586, EC 3.2.1.52). Catalysed by hexosaminidase: BN85304020, BN85304090.
* 5-Hydroxyindoleacetaldehyde <=> 5-Hydroxyindoleacetate. 5-Hydroxyindoleacetaldehyde + NAD+ + H2O <=> 5-Hydroxyindoleacetate + H+ + NADH (R04903, EC 1.2.1.3). Catalysed by aldehyde dehydrogenase (NAD+): BN85312140.
* L-Selenomethionine <=> Selenomethionyl-tRNA(Met). ATP + L-Selenomethionine + tRNA(Met) <=> AMP + Diphosphate + Selenomethionyl-tRNA(Met) (R04773, EC 6.1.1.10). Catalysed by methionyl-tRNA synthetase: metG (BN85302770).
* GA2 <=> Lactosylceramide. GA2 + H2O <=> Lactosylceramide + N-Acetyl-D-galactosamine (R03492, EC 3.2.1.52). Catalysed by hexosaminidase: BN85304020, BN85304090.
* 2',3'-Cyclic GMP <=> Guanosine 3'-phosphate. 2',3'-Cyclic GMP + H2O <=> Guanosine 3'-phosphate (R05135, EC 3.1.4.16). Catalysed by 2',3'-cyclic-nucleotide 2'-phosphodiesterase: BN85310120.
* Guanosine 3'-phosphate <=> Guanosine. Guanosine 3'-phosphate + H2O <=> Guanosine + Orthophosphate (R02148, EC 3.1.3.6). Catalysed by 5'/3'-nucleotidase: surE.
* trans-3-Chloroacrylic acid <=> trans-3-Chloroallyl aldehyde. trans-3-Chloroallyl aldehyde + H2O <=> trans-3-Chloroacrylic acid + 2 H+ (R05237, EC 1.2.1.3). Catalysed by aldehyde dehydrogenase (NAD+): BN85312140.
* trans-3-Chloroallyl aldehyde <=> trans-3-Chloro-2-propene-1-ol. trans-3-Chloro-2-propene-1-ol + NAD+ <=> trans-3-Chloroallyl aldehyde + NADH + H+ (R05233, EC 1.1.1.1). Catalysed by acetaldehyde dehydrogenase / alcohol dehydrogenase: ADH2.
* cis-3-Chloroacrylic acid <=> cis-3-Chloroallyl aldehyde. cis-3-Chloroallyl aldehyde + H2O <=> cis-3-Chloroacrylic acid + 2 H+ (R05238, EC 1.2.1.3). Catalysed by aldehyde dehydrogenase (NAD+): BN85312140.
* cis-3-Chloroallyl aldehyde <=> cis-3-Chloro-2-propene-1-ol. cis-3-Chloro-2-propene-1-ol + NAD+ <=> cis-3-Chloroallyl aldehyde + NADH + H+ (R05234, EC 1.1.1.1). Catalysed by acetaldehyde dehydrogenase / alcohol dehydrogenase: ADH2.
* Chloroacetic acid <=> Chloroacetaldehyde. Chloroacetaldehyde + NAD+ + H2O <=> Chloroacetic acid + NADH + H+ (R05286, EC 1.2.1.3). Catalysed by aldehyde dehydrogenase (NAD+): BN85312140.
* 4-Chlorocatechol <=> 5-Chloro-2-hydroxymuconic semialdehyde. 4-Chlorocatechol + Oxygen <=> 5-Chloro-2-hydroxymuconic semialdehyde (R05406, EC 1.13.11.2). Catalysed by catechol 2,3-dioxygenase: BN85305000.
* L-Allothreonine <=> Glycine. L-Allothreonine <=> Glycine + Acetaldehyde (R06171, EC 4.1.2.48). Catalysed by threonine aldolase: BN85311510.
* (R)-Lipoate <=> Lipoyl-AMP. ATP + (R)-Lipoate <=> Diphosphate + Lipoyl-AMP (R07770, EC 6.3.1.20). Catalysed by lipoate---protein ligase: lplA.
* Linamarin <=> Acetone cyanohydrin. Linamarin + H2O <=> Acetone cyanohydrin + beta-D-Glucose (R10040, EC 3.2.1.21). Catalysed by beta-glucosidase: bglX, BN85309520.
* (R)-Lipoate <=> Enzyme N6-(lipoyl)lysine. ATP + (R)-Lipoate + [Lipoyl-carrier protein]-L-lysine <=> Protein N6-(lipoyl)lysine + AMP + Diphosphate (R11143, EC 6.3.1.20). Catalysed by lipoate---protein ligase: lplA.
* Isomaltose <=> D-Glucose. Isomaltose + H2O <=> alpha-D-Glucose + D-Glucose (R01718, EC 3.2.1.10). Catalysed by oligo-1,6-glucosidase: BN85304680, BN85305640, amyA.
* Acyl-[acyl-carrier protein] <=> Acyl phosphate. Acyl-[acyl-carrier protein] + Orthophosphate <=> Acyl phosphate + Acyl-carrier protein (R12240, EC 2.3.1.274). Catalysed by phosphate acyltransferase: plsX (BN85303540).
* (R)-Lipoate <=> Lipoylprotein. ATP + (R)-Lipoate + Glycine cleavage system H <=> Lipoylprotein + AMP + Diphosphate (R12433, EC 6.3.1.20). Catalysed by lipoate---protein ligase: lplA.
* Dihydrolipoate <=> Dihydrolipoyl-AMP. ATP + Dihydrolipoate <=> Dihydrolipoyl-AMP + Diphosphate (R12434). Catalysed by lipoate---protein ligase: lplA.
* Daidzin <=> Daidzein. Daidzin + H2O <=> Daidzein + beta-D-Glucose (R13051, EC 3.2.1.21). Catalysed by beta-glucosidase: bglX, BN85309520.
* Acyl-[acyl-carrier protein] + Malonyl-[acyl-carrier protein] <=> 3-Oxoacyl-[acyl-carrier protein] + CO2 + Acyl-carrier protein (R02768, EC 2.3.1.179). Catalysed by 3-oxoacyl-[acyl-carrier-protein] synthase II: fabB.

[Other genes on the map]
* atpB (BN85307500): ATP synthase subunit A (ATP synthase F0 complex) [K02108]
* atpF (BN85307520): ATP synthase subunit b (ATP synthase F(0) complex) [K02109]
* atpE (BN85307510): ATP synthase subunit C (ATP synthase F(0) complex) [K02110]
* atpA (BN85307540): ATP synthase subunit alpha (ATP synthase F1 sector subunit alpha) [K02111; EC 7.1.2.2, 7.2.2.1]
* atpD (BN85307560): ATP synthase subunit beta (ATP synthase F1 sector subunit beta) [K02112; EC 7.1.2.2, 7.2.2.1]
* atpH (BN85307530): ATP synthase subunit delta (ATP synthase F(1) sector subunit delta) [K02113]
* atpG (BN85307550): ATP synthase gamma chain (ATP synthase F1 sector gamma subunit) [K02115]
* ntpA (BN85305800): cation exporting V-type ATPase, subunit A [K02117; EC 7.1.2.2, 7.2.2.1]
* ntpB (BN85305810): cation exporting V-type ATPase, subunit B [K02118]
* ntpC (BN85305750): cation exporting V-type ATPase, subunit C [K02119]
* ntpD (BN85305820): cation exporting V-type ATP ATPase, subunit D [K02120]
* ntpG (BN85305780): cation exporting V-type ATPase, subunit G [K02122]
* ntpI (BN85305760): cation exporting V-type ATPase, subunit I [K02123]
* ntpK (BN85305770): cation exporting V-type ATPase, subunit K [K02124]
* nagB (BN85303990): Glucosamine-6-phosphate deaminase 1 (glucosamine-6-phosphate isomerase 1) [K02564; EC 3.5.99.6]
* nagB (BN85304030): Glucosamine-6-phosphate deaminase 1 [K02564; EC 3.5.99.6]
* BN85301250: Integral membrane protein, O-antigen ligase-related protein [K02847; EC 2.4.99.26]
* BN85312420: predicted O-antigen ligase-related protein [K02847; EC 2.4.99.26]

[Modules complete in this genome]
* Cysteine biosynthesis, serine => cysteine (M00021)
* C1-unit interconversion, prokaryotes (M00140)
* Glycolysis, core module involving three-carbon compounds (M00002)
* PRPP biosynthesis, ribose-5P => PRPP (M00005)
* Glycolysis (Embden-Meyerhof pathway), glucose => pyruvate (M00001)
* UDP-Glc biosynthesis, Glc => UDP-Glc (M00549)
* Galactose degradation, Leloir pathway, galactose => alpha-D-glucose-1P (M00632)
* UDP-Gal biosynthesis, Gal => UDP-Gal (M00554)
* Galacturonate degradation, bacteria, galacturonate => pyruvate + glyceraldehyde-3P (M00631)
* Phosphate acetyltransferase-acetate kinase pathway, acetyl-CoA => acetate (M00579)
* Fatty acid biosynthesis, initiation (M00082)
* Fatty acid biosynthesis, elongation (M00083)
* Pyruvate oxidation, pyruvate => acetyl-CoA (M00307)
* Glycogen biosynthesis, glucose-1P => glycogen/starch (M00854)
* UDP-GlcNAc biosynthesis, prokaryotes, Fru-6P => UDP-GlcNAc (M00909)
* UDP-GalNAcA biosynthesis, UDP-GlcNAc => UDP-GalNAcA (M01036)

[Related pathways]
* Glycolysis / Gluconeogenesis; Citrate cycle (TCA cycle); Pentose phosphate pathway; Pentose and glucuronate interconversions; Fructose and mannose metabolism; Galactose metabolism; Fatty acid biosynthesis; Fatty acid degradation; Ubiquinone and other terpenoid-quinone biosynthesis; Oxidative phosphorylation; Arginine biosynthesis; Purine metabolism; Pyrimidine metabolism; Alanine, aspartate and glutamate metabolism; Glycine, serine and threonine metabolism; Cysteine and methionine metabolism; Valine, leucine and isoleucine degradation; Valine, leucine and isoleucine biosynthesis; Lysine degradation; Arginine and proline metabolism; Benzoate degradation; Tryptophan metabolism; Phenylalanine, tyrosine and tryptophan biosynthesis; Taurine and hypotaurine metabolism; Selenocompound metabolism; Cyanoamino acid metabolism; Glutathione metabolism; Starch and sucrose metabolism; Other glycan degradation; Amino sugar and nucleotide sugar metabolism; Streptomycin biosynthesis; Lipopolysaccharide biosynthesis; O-Antigen nucleotide sugar biosynthesis; Exopolysaccharide biosynthesis; Peptidoglycan biosynthesis; Teichoic acid biosynthesis; Glycerolipid metabolism; Inositol phosphate metabolism; Glycerophospholipid metabolism; Sphingolipid metabolism; Pyruvate metabolism; Xylene degradation; Chloroalkane and chloroalkene degradation; Naphthalene degradation; Glyoxylate and dicarboxylate metabolism; Propanoate metabolism; Styrene degradation; Butanoate metabolism; One carbon pool by folate; Methane metabolism; Carbon fixation by Calvin cycle; Other carbon fixation pathways; Thiamine metabolism; Riboflavin metabolism; Nicotinate and nicotinamide metabolism; Pantothenate and CoA biosynthesis; Biotin metabolism; Lipoic acid metabolism; Folate biosynthesis; Porphyrin metabolism; Terpenoid backbone biosynthesis; Carotenoid biosynthesis; Nitrogen metabolism; Sulfur metabolism; Degradation of flavonoids; Biosynthesis of various plant secondary metabolites
